1167_or_mb1_mdr_rdr_dp_mb2_lib_bz_fix (JorgeAEP/JorgeEspejel_MasterThesis): Amino acids and related molecules
Organism: an organism or community that the file does not name
10 reactions and 5 genes.
The model file names no subsystems; reactions are grouped by the subsystem or pathway that their identifiers have in BiGG, VMH, KEGG or MetaCyc, so a group may be only a fragment of its pathway.

1. Dihydroxy acid dehydratase  2 3 dihydroxy 3 methylpentanoate
   (R)-2,3-Dihydroxy-3-methylpentanoate => R 2 Oxo 3 methylpentanoate + H2O  (cytosol)

2. Isoleucine dehydrogenase, EC 1.4.1.20, 1.4.1.9
   H2O + L-Isoleucine + NAD+ <=> R 2 Oxo 3 methylpentanoate + H+ + NADH + Ammonium  (cytosol)
   Genes: BDLOJB_03901

3. 3 hydroxyisobutyryl CoA hydrolase, EC 3.1.2.4
   H2O + S 3 Hydroxyisobutyryl CoA C25H38N7O18P3S => CoA + 2 H+ + 3-Hydroxy-2-methylpropanoate  (cytosol)

4. Imidazole glycerol 3 phosphate synthase, EC 2.4.2.-, 4.1.3.-
   L-Glutamine + 5-[(5-phospho-1-deoxyribulos-1-ylamino)methylideneamino]-1-(5-phosphoribosyl)imidazole-4-carboxamide => 5-Amino-1-(5-Phospho-D-ribosyl)imidazole-4-carboxamide + D-erythro-1-(Imidazol-4-yl)glycerol 3-phosphate + L-Glutamate + H+  (cytosol)
   Genes: BDLOJB_04919

5. Methylmalonate semialdehyde dehydrogenase  acylating
   CoA + S Methylmalonate semialdehyde + NAD+ => CO2 + NADH + Propanoyl-CoA  (cytosol)

6. Phosphoribosyl AMP cyclohydrolase, EC 3.5.4.19
   H2O + 1-(5-Phosphoribosyl)-AMP => 1-(5-Phosphoribosyl)-5-[(5-phosphoribosylamino)methylideneamino]imidazole-4-carboxamide  (cytosol)
   Genes: BDLOJB_04920

7. 5 deoxyribos 5 ylhomocysteinase, EC 4.4.1.21
   H2O + S-Ribosyl-L-homocysteine => L-Homocysteine + D-Ribose  (cytosol)

8. 2 keto 4 methylthiobutyrate transamination
   2-keto-4-methylthiobutyrate + L-Aspartate => L-Methionine + Oxaloacetate  (cytosol)
   Genes: BDLOJB_02024

9. L methionine S oxide reductase  H2O2
   Hydrogen peroxide + L-Methionine => H2O + L Methionine S oxide  (cytosol)
   Genes: BDLOJB_01561

10. L methionine S oxide reductase  trdrd, EC 1.8.4.13, 1.8.4.14
   L Methionine S oxide + Reduced thioredoxin => H2O + L-Methionine + Oxidized thioredoxin  (cytosol)
   Genes: BDLOJB_01561